Acarbose and validamycin biosynthesis - Lacinutrix sp. 5H-3-7-4
KEGG pathway lan00525
Organism: Lacinutrix sp. 5H-3-7-4 (Prokaryotes > Bacteria > Bacteroidota > Lacinutrix)
The steps and any description are KEGG's general ones. This genome's genes are matched to them by orthology.
Only part of this genome's gene assignments is listed here.
Class: Metabolism > Biosynthesis of other secondary metabolites

## Reactions
D-Glucose 1-phosphate => dTDP-glucose. dTTP + D-Glucose 1-phosphate <=> Diphosphate + dTDP-glucose (R02328, EC 2.7.7.24). Catalysed by glucose-1-phosphate thymidylyltransferase: Lacal_1027, Lacal_1077.
dTDP-glucose => dTDP-4-oxo-6-deoxy-D-glucose. dTDP-glucose <=> dTDP-4-oxo-6-deoxy-D-glucose + H2O (R06513, EC 4.2.1.46). Catalysed by dTDP-glucose 4,6-dehydratase: Lacal_1026, Lacal_1048.
